One subsystem of Lactobacillus crispatus strain UMNLC1 (Tjmoutinho/Lactobacillus), a genome-scale metabolic model of Lactobacillus crispatus: 5 reactions and 2 genes.
The model file names no subsystems; reactions are grouped by the subsystem or pathway that their identifiers have in BiGG, VMH, KEGG or MetaCyc, so a group may be only a fragment of its pathway.

- CO2 + 5-Hydroxykynurenamine <=> H+ + 5-Hydroxykynurenine in the cytosol. 5-Hydroxykynurenamine decarboxy-lyase (EC 4.1.1.28), encoded by 47770__SBML_DOTCSBML_DOT__peg_._2174.
- L-Tryptophan + H+ => CO2 + Tryptamine in the cytosol. L-Tryptophan decarboxy-lyase (EC 4.1.1.105, 4.1.1.28), encoded by 47770__SBML_DOTCSBML_DOT__peg_._2174.
- H2O + NADP + 5-(2'-Formylethyl)-4,6-dihydroxypicolinate <=> NADPH + 2 H+ + 5-(2'-Carboxyethyl)-4,6-dihydroxypicolinate in the cytosol. rxn03366 (EC 1.2.1.-), encoded by 47770__SBML_DOTCSBML_DOT__peg_._2185.
- H2O + NAD + 5-(2'-Formylethyl)-4,6-dihydroxypicolinate <=> NADH + 2 H+ + 5-(2'-Carboxyethyl)-4,6-dihydroxypicolinate in the cytosol. rxn03365 (EC 1.2.1.-), encoded by 47770__SBML_DOTCSBML_DOT__peg_._2185.
- H+ + 5-Hydroxy-L-tryptophan <=> CO2 + Serotonin in the cytosol. 5-Hydroxy-L-tryptophan decarboxy-lyase (EC 4.1.1.28), encoded by 47770__SBML_DOTCSBML_DOT__peg_._2174.

Genes: 47770__SBML_DOTCSBML_DOT__peg_._2174, 47770__SBML_DOTCSBML_DOT__peg_._2185

Subsystem: Tryptophan metabolism